AGORA2 Enterobacter nov ERR2221289: Others
Organism: Enterobacter nov ERR2221289
6 reactions and 10 genes.

1. 2,3-dihydroxybenzoate adenylate synthase (DHBS), EC 2.7.7.58
   2,3-Dihydroxybenzoate + ATP + H+ => (2,3-Dihydroxybenzoyl)adenylate + Diphosphate  (cytosol)
   Genes: ERR2221289.contigs.RAST.CDS.2743
   MetaNetX MNXR1543

2. NG,NG-Dimethyl-L-arginine dimethylamidohydrolase (DMLARGAH), EC 3.5.3.18
   NG,NG-Dimethyl-L-arginine + H2O <=> L-citrulline + Dimethylamine  (cytosol)
   Genes: ERR2221289.contigs.RAST.CDS.3980
   MetaNetX MNXR7023

3. Malonate decarboxylase (MALDC), EC 4.1.1.89
   Malonate + H+ => Acetate + CO2  (cytosol)
   Genes: ERR2221289.contigs.RAST.CDS.4663 and ERR2221289.contigs.RAST.CDS.4661 and ERR2221289.contigs.RAST.CDS.4659 and unknown gene and ERR2221289.contigs.RAST.CDS.4660 and unknown genes
   MetaNetX MNXR8903

4. NADPH protein-disulfide oxidoreductase (PRODTHLOX)
   NADP+ + Protein dithiol <=> H+ + NADPH + Protein disulfide  (cytosol)
   Genes: ERR2221289.contigs.RAST.CDS.4937
   MetaNetX MNXR7442

5. Tricarballylate oxidase (TCBO)
   Ubiquinone-8 + Tricarballylate => cis-Aconitate + Ubiquinol-8  (cytosol)
   Genes: ERR2221289.contigs.RAST.CDS.2833 and ERR2221289.contigs.RAST.CDS.2832
   MetaNetX MNXR80843

6. Peptide-methionine thioredoxin-disulfide S-oxidoreductase (TRDOXOX)
   H2O + Peptide-L-methionine + Oxidized thioredoxin <=> Peptide-L-methionine (R)-S-oxide + Reduced thioredoxin  (cytosol)
   Genes: ERR2221289.contigs.RAST.CDS.3452
   MetaNetX MNXR85179

Genes: ERR2221289.contigs.RAST.CDS.2743, ERR2221289.contigs.RAST.CDS.3980, ERR2221289.contigs.RAST.CDS.4663, ERR2221289.contigs.RAST.CDS.4661, ERR2221289.contigs.RAST.CDS.4659, ERR2221289.contigs.RAST.CDS.4660, ERR2221289.contigs.RAST.CDS.4937, ERR2221289.contigs.RAST.CDS.2833, ERR2221289.contigs.RAST.CDS.2832, ERR2221289.contigs.RAST.CDS.3452